Glutamate metabolism in Prevotella buccae ATCC 33574
Subsystem of AGORA2 Prevotella buccae ATCC 33574, a genome-scale metabolic model of Prevotella buccae ATCC 33574, version 2.01. It holds 6 reactions and 7 genes.
Reactions are grouped by the subsystem they have in other AGORA2 strains.

reaction | equation | compartment | EC | gene rule | PMID
glutamate racemase | D-Glutamate ⇌ L-glutamate | cytoplasm | 5.1.1.3 | 873513.3.168.peg | -
Glutamine Synthetase | ATP + L-glutamate + Ammonium → ADP + L-glutamine + H+ + phosphate | cytoplasm | 6.3.1.2 | 873513.3.2433_19.peg | -
L-Glutamate:NADP+ oxidoreductase (transaminating) | 2 L-glutamate + NADP+ ⇌ 2-Oxoglutarate + L-glutamine + H+ + NADPH | cytoplasm | 1.4.1.13 | g.3531.peg.27 and unknown gene | -
glutamate dehydrogenase (NADP) | L-glutamate + H2O + NADP+ ⇌ 2-Oxoglutarate + H+ + NADPH + Ammonium | cytoplasm | 1.4.1.4 | 873513.3.1601_8.peg or 873513.3.2238_8.peg | -
glutamate synthase (NADH2) | 2-Oxoglutarate + L-glutamine + H+ + NADH → 2 L-glutamate + NAD+ | cytoplasm | 1.4.1.13 | 873513.3.1086_2.peg | -
glutamate synthase (NADPH) | 2-Oxoglutarate + L-glutamine + H+ + NADPH → 2 L-glutamate + NADP+ | cytoplasm | 1.4.1.13 | 873513.3.peg.1086 | -